Peptide metabolism in Caldibacillus thermoamylovorans
Subsystem of Bacillus_thermoamylovorans (opencobra/cobratoolbox), a genome-scale metabolic model of Caldibacillus thermoamylovorans. It holds 18 reactions and 2 genes.

1. Hydrolysis of L-alanyl-L-aspartate
   L-alanyl-L-aspartate + H2O <=> L-alanine + L-aspartate(1-)  (cytosol)
   Genes: g.239847.CDS.328 or g.239847.CDS.2741

2. Hydrolysis of L-alanyl-L-glutamine
   L-alanyl-L-glutamine + H2O <=> L-alanine + L-glutamine  (cytosol)
   Genes: g.239847.CDS.328 or g.239847.CDS.2741

3. Hydrolysis of L-alanyl-L-glutamate
   L-alanyl-L-glutamate + H2O <=> L-alanine + L-glutamate(1-)  (cytosol)
   Genes: g.239847.CDS.328 or g.239847.CDS.2741

4. Hydrolysis of L-alanylglycine
   L-alanylglycine + H2O <=> L-alanine + Glycine  (cytosol)
   Genes: g.239847.CDS.328 or g.239847.CDS.2741

5. Hydrolysis of L-alanyl-L-histidine
   L-alanyl-L-histidine + H2O <=> L-alanine + L-histidine  (cytosol)
   Genes: g.239847.CDS.328 or g.239847.CDS.2741

6. Hydrolysis of L-alanyl-L-leucine
   L-alanyl-L-leucine + H2O <=> L-alanine + L-leucine  (cytosol)
   Genes: g.239847.CDS.328 or g.239847.CDS.2741

7. Hydrolysis of L-alanyl-L-threonine
   L-alanyl-L-threonine + H2O <=> L-alanine + L-threonine  (cytosol)
   Genes: g.239847.CDS.328 or g.239847.CDS.2741

8. Hydrolysis of L-methionyl-L-alanine
   H2O + L-methionyl-L-alanine <=> L-alanine + L-methionine  (cytosol)
   Genes: g.239847.CDS.328 or g.239847.CDS.2741

9. Hydrolysis of Glycyl-L-methionine
   Glycyl-L-methionine + H2O <=> Glycine + L-methionine  (cytosol)
   Genes: g.239847.CDS.328 or g.239847.CDS.2741

10. Hydrolysis of Glycyl-L-asparagine
   Glycyl-L-asparagine + H2O <=> L-asparagine + Glycine  (cytosol)
   Genes: g.239847.CDS.328 or g.239847.CDS.2741

11. Hydrolysis of Glycyl-L-aspartate
   Glycyl-L-aspartate + H2O <=> L-aspartate(1-) + Glycine  (cytosol)
   Genes: g.239847.CDS.328 or g.239847.CDS.2741

12. Hydrolysis of Glycyl-L-glutamine
   Glycyl-L-glutamine + H2O <=> L-glutamine + Glycine  (cytosol)
   Genes: g.239847.CDS.328 or g.239847.CDS.2741

13. Hydrolysis of Glycyl-L-glutamate
   Glycyl-L-glutamate + H2O <=> L-glutamate(1-) + Glycine  (cytosol)
   Genes: g.239847.CDS.328 or g.239847.CDS.2741

14. Hydrolysis of Glycylleucine, EC 3.4.11.2
   Glycylleucine + H2O <=> Glycine + L-leucine  (cytosol)
   Genes: g.239847.CDS.328 or g.239847.CDS.2741

15. Hydrolysis of Glycylphenylalanine, EC 3.4.11.2, 3.4.13
   Glycylphenylalanine + H2O <=> Glycine + L-phenylalanine  (cytosol)
   Genes: g.239847.CDS.328 or g.239847.CDS.2741

16. Hydrolysis of Prolylglycine, EC 3.4.13.18
   Glycylproline + H2O <=> Glycine + L-proline  (cytosol)
   Genes: g.239847.CDS.328 or g.239847.CDS.2741

17. Hydrolysis of Glycyl-L-tyrosine
   Glycyl-L-tyrosine + H2O <=> Glycine + L-tyrosine  (cytosol)
   Genes: g.239847.CDS.328 or g.239847.CDS.2741

18. Gly-Cys aminopeptidase
   Gly-Cys + H2O => L-cysteine + Glycine  (cytosol)
   Genes: g.239847.CDS.328 or g.239847.CDS.2741